Cholesterol metabolism in Staphylococcus aureus subsp aureus C427
Subsystem of AGORA2 Staphylococcus aureus subsp aureus C427, a genome-scale metabolic model of Staphylococcus aureus subsp aureus C427, version 2.01. It holds 6 reactions and 5 genes.

reaction | equation | compartment | EC | gene rule | PMID
Dimethylallyltranstransferase | Dimethylallyl diphosphate + Isopentenyl diphosphate → Geranyl diphosphate + Diphosphate | cytosol | 2.5.1.1 | SASG_RS10010 and unknown genes | -
Geranyltranstransferase | Geranyl diphosphate + Isopentenyl diphosphate → Farnesyl diphosphate + Diphosphate | cytosol | 2.5.1.10 | unknown genes and SASG_RS10010 and unknown gene | -
farnesyl-diphosphate:farnesyl-diphosphate farnesyltransferase (4,4-diapophytoene forming) | 2 Farnesyl diphosphate → Dehydrosqualene + 2 Diphosphate | cytosol | - | SASG_RS15595 | -
Farnesyltranstransferase | Farnesyl diphosphate + Isopentenyl diphosphate → 2-trans,6-trans,10-trans-geranylgeranyl diphosphate(3-) + Diphosphate | cytosol | 2.5.1.29 | SASG_RS09445 or SASG_RS09455 | -
Farnesyltranstransferase (Trans, Trans, Cis-Geranylgeranyl Diphosphate-Generating) | Farnesyl diphosphate + Isopentenyl diphosphate → Diphosphate + trans,trans,cis-Geranylgeranyl diphosphate | cytosol | 2.5.1.- | SASG_RS08385 | -
(R)-Mevalonate:NADP+ Oxidoreductase (Coa Acylating) | CoA + (R)-mevalonate + 2 NADP+ ⇌ 2 H+ + Hydroxymethylglutaryl-CoA + 2 NADPH | cytosol | 1.1.1.34 | - | -